EICOSANOID METABOLISM in Homo sapiens (part 2 of 2)
Subsystem of Generic genome-scale metabolic model of Homo sapiens (vttresearch/Comp2GPR), a genome-scale metabolic model of Homo sapiens. It holds 226 reactions and 141 genes.
The model file names no subsystems; reactions are grouped by the subsystem or pathway that their identifiers have in BiGG, VMH, KEGG or MetaCyc, so a group may be only a fragment of its pathway.

101. palmitoyl-CoA hydrolase (18-CoA-18-oxo-dinor-LTB4), EC 3.1.2.2
   18-CoA-18-oxo-dinor-LTB4 + H2O => CoA + H+ + omega-carboxy-trinor-LTB4  (peroxisome)
   Genes: ACOT7 or ACOT2 or BAAT or ACOT4 or ACOT1 or ACOT6
   Evidence: PMID 11673457

102. long-chain-fatty-acid-CoA ligase (10,11-dihydro-LTB4), EC 6.2.1.3
   10,11-dihydro-LTB4 + ATP + CoA => 10,11-dihydro-LTB4-CoA + AMP + PPi  (endoplasmic reticulum)
   Genes: ACSL4 or ACSBG1 or ACSL3 or ACSBG2 or SLC27A2 or ACSL1 or ACSL6 or ACSL5
   Evidence: PMID 9784915

103. enoyl-CoA hydratase, EC 4.2.1.17
   5(S),12(R)-dihydroxy-eicosa-2,8-trans-6,14-cis-tetraenoyl-CoA + H2O => 3(S),5(S),12(R)-trihydroxy-eicosa-8-trans-6,14-cis-trienoyl-CoA  (peroxisome)
   Genes: HADHA and EHHADH and ECI1 and ECI2
   Evidence: PMID 11368003, 9862787

104. palmitoyl-CoA hydrolase (3(S),10(R)-OH-octadeca-6-trans-4,12-cis-trienoyl-CoA), EC 3.1.2.2
   3(S),10(R)-OH-octadeca-6-trans-4,12-cis-trienoyl-CoA + H2O => 3(S),10(R)-OH-octadeca-6-trans-4,12-cis-trienoate + CoA + H+  (mitochondria)
   Genes: ACOT7 or ACOT2 or BAAT or ACOT4 or ACOT1 or ACOT6
   Evidence: PMID 11673457

105. palmitoyl-CoA hydrolase (3(S),10(R)-OH-octadeca-6-trans-4,12-cis-trienoyl-CoA), EC 3.1.2.2
   3(S),10(R)-OH-octadeca-6-trans-4,12-cis-trienoyl-CoA + H2O => 3(S),10(R)-OH-octadeca-6-trans-4,12-cis-trienoate + CoA + H+  (peroxisome)
   Genes: ACOT7 or ACOT2 or BAAT or ACOT4 or ACOT1 or ACOT6
   Evidence: PMID 11673457

106. leukotriene-E4 20-monooxygenase (leukotriene E4), EC 1.14.13.34
   H+ + leukotriene E4 + NADPH + O2 => 20-hydroxy-LTE4 + H2O + NADP+  (peroxisome)
   Evidence: PMID 12054595

107. alcohol dehydrogenase (20-hydroxy-LTE4), EC 1.1.1.1
   20-hydroxy-LTE4 + NAD+ => 20-oxo-LTE4 + H+ + NADH  (peroxisome)
   Genes: ADHFE1 or ADH6 or ADH1A or ADH7 or ADH5 or ADH4 or ADH1C
   Evidence: PMID 12054595

108. aldehyde dehydrogenase (NAD(+)) (20-oxo-LTE4), EC 1.2.1.3
   20-oxo-LTE4 + H2O + NAD+ => 20-COOH-LTE4 + 2 H+ + NADH  (peroxisome)
   Genes: ALDH3A2 or ALDH2 or ALDH1B1 or ALDH9A1 or ALDH7A1
   Evidence: PMID 12054595

109. acetyl-CoA C-acyltransferase (20-COOH-18-oxo-LTE4-CoA), EC 2.3.1.16
   20-COOH-18-oxo-LTE4-CoA + CoA => acetyl-CoA + omega-COOH-dinor-LTE4-CoA  (peroxisome)
   Genes: ACAA1 and MYO5B
   Evidence: PMID 12054595

110. 2,4-dienoyl-CoA reductase (18-COOH-(15E)-dinor-LTE4-CoA), EC 1.3.1.34
   18-COOH-(15E)-dinor-LTE4-CoA + NADP+ <=> 18-COOH-(16E)-dinor-LTE5-CoA + H+ + NADPH  (peroxisome)
   Genes: DECR2
   Evidence: PMID 12054595

111. Arachidonate:oxygen oxidoreductase, EC 1.14.99.1
   arachidonate + 2 O2 => prostaglandin G2  (endoplasmic reticulum)
   Genes: PTGS2 or PTGS1
   Evidence: PMID 4521806, 4776443

112. prostaglandin-endoperoxide synthase (prostaglandin G2), EC 1.14.99.1
   2 H+ + prostaglandin G2 => H2O + prostaglandin H2  (endoplasmic reticulum)
   Genes: PTGS2 or PTGS1
   Evidence: PMID 4514999

113. prostaglandin I2 synthase (prostaglandin H2), EC 5.3.99.4
   prostaglandin H2 => prostaglandin I2  (endoplasmic reticulum)
   Genes: PTGIS
   Evidence: PMID 15115769

114. 6-oxo-prostaglandin F1alpha to prostaglandin I2 conversion
   6-oxo-prostaglandin F1alpha <=> H2O + prostaglandin I2  (endoplasmic reticulum)
   Evidence: PMID 10534257

115. thromboxane A synthase (prostaglandin H2), EC 5.3.99.5
   prostaglandin H2 => thromboxane A2  (endoplasmic reticulum)
   Genes: TBXAS1
   Evidence: PMID 7925341, 11465543

116. thromboxane A2 hydrolysis
   H2O + thromboxane A2 <=> thromboxane B2  (endoplasmic reticulum)

117. prostaglandin-D synthase (prostaglandin D2), EC 5.3.99.2
   prostaglandin D2 <=> prostaglandin H2  (endoplasmic reticulum)
   Genes: PTGDS or HPGDS

118. prostaglandin E synthase (prostaglandin E2), EC 5.3.99.3
   prostaglandin E2 <=> prostaglandin H2  (endoplasmic reticulum)
   Genes: PTGES3 or PTGES2 or PTGES

119. NAD Dependent 11-Hydroxythromboxane B2 Dehydrogenase
   11-dehydro-thromboxane B2 + H+ + NADH <=> NAD+ + thromboxane B2  (cytosol)

120. Formation of Thromboxane B2
   H2O + thromboxane A2 <=> thromboxane B2  (cytosol)
   Evidence: PMID 21962087

121. 6-oxo-prostaglandin F1alpha to prostaglandin I2 conversion
   6-oxo-prostaglandin F1alpha <=> H2O + prostaglandin I2  (cytosol)

122. scavenger receptor class F (prostaglandin A2), EC 4.2.1.-
   H2O + prostaglandin A2 <=> prostaglandin E2  (cytosol)
   Genes: SCARF2
   Evidence: PMID 10200320, 234423

123. prostaglandin B2 hydrolysis
   H2O + prostaglandin B2 <=> prostaglandin E2  (cytosol)
   Evidence: PMID 11447235

124. prostaglandin-PGE2-3-glyceryl ester hydrolysis, EC 3.1.-.-
   H2O + prostaglandin-PGE2-3-glyceryl ester <=> glycerol + H+ + prostaglandin E2  (cytosol)
   Evidence: PMID 11447235

125. prostaglandin A2 to prostaglandin C2 conversion, EC 5.3.-.-
   prostaglandin A2 <=> prostaglandin C2  (cytosol)
   Evidence: PMID 234423

126. prostaglandin-A1 Delta-isomerase (prostaglandin B2), EC 5.3.3.9
   prostaglandin B2 <=> prostaglandin C2  (cytosol)
   Evidence: PMID 234423

127. 15-keto-prostaglandin F2alpha reduction
   15-keto-prostaglandin F2alpha + H+ + NADH <=> NAD+ + prostaglandin F2alpha  (cytosol)

128. prostaglandin-F synthase (prostaglandin F2alpha), EC 1.1.1.188
   NAD+ + prostaglandin F2alpha => H+ + NADH + prostaglandin H2  (cytosol)

129. prostaglandin E synthase (prostaglandin H2), EC 5.3.99.3
   prostaglandin H2 => prostaglandin E2  (cytosol)
   Genes: PTGES3 or PTGES2 or PTGES
   Evidence: PMID 10922363

130. prostaglandin-D synthase (prostaglandin H2), EC 5.3.99.2
   prostaglandin H2 => prostaglandin D2  (cytosol)
   Genes: PTGDS or HPGDS

131. aldo-keto reductase (prostaglandin D2), EC 1.1.1.188
   H+ + NADPH + prostaglandin D2 <=> NADP+ + prostaglandin F2alpha  (cytosol)
   Genes: AKR1C3

132. aldo-keto reductase (prostaglandin F2alpha), EC 1.1.1.188
   NADP+ + prostaglandin F2alpha => H+ + NADPH + prostaglandin H2  (cytosol)
   Genes: AKR1C3
   Evidence: PMID 12543809, 7948008

133. carbonyl reductase (NADPH) (prostaglandin F2alpha), EC 1.1.1.184, 1.1.1.189
   NADP+ + prostaglandin F2alpha => H+ + NADPH + prostaglandin E2  (cytosol)
   Genes: DHRS4 or CBR1 or CBR3 or AKR1C3

134. Formation of 15-Keto-Prostaglandin F2A, EC 1.1.1.141, 1.1.1.196
   NAD+ + prostaglandin F2alpha <=> 15-Keto-Prostaglandin F2A + H+ + NADH  (cytosol)
   Genes: HPGD
   Evidence: PMID 21962087

135. prostaglandin J2 hydrolysis
   H2O + prostaglandin J2 <=> prostaglandin D2  (cytosol)
   Evidence: PMID 9755286, 10200320, 10200320, 11786541, 8521498, 8521498, 11786541

136. 15-deoxy-PGD2 hydrolysis
   15-deoxy-PGD2 + H2O <=> prostaglandin D2  (cytosol)
   Evidence: PMID 8521498, 11786541

137. 15-deoxy-delta-12,14-PGD2 hydrolysis
   15-deoxy-delta-12,14-PGD2 + H2O <=> prostaglandin D2  (cytosol)

138. 9-deoxy-delta12-PGD2 hydrolysis
   9-deoxy-delta12-PGD2 + H2O <=> 2 H+ + prostaglandin D2  (cytosol)
   Evidence: PMID 9755286

139. prostaglandin J2 hydrolysis
   H2O + prostaglandin J2 <=> prostaglandin D2  (endoplasmic reticulum)
   Evidence: PMID 9755286, 10200320, 10200320, 11786541, 8521498, 8521498, 11786541

140. delta-12-prostaglandin J2 hydrolysis
   delta-12-prostaglandin J2 + H2O <=> prostaglandin D2  (endoplasmic reticulum)
   Evidence: PMID 9755286

141. arachidonate 5-lipoxygenase (prostaglandin D2), EC 1.13.11.34
   2 H+ + prostaglandin D2 <=> 9-deoxy-delta12-PGD2 + H2O  (endoplasmic reticulum)
   Evidence: PMID 9755286

142. Glutathione Transferase, EC 2.5.1.18
   9-deoxy-delta12-PGD2 + GSH <=> S-(9-deoxy-delta12-PGD2)-glutathione  (endoplasmic reticulum)
   Genes: MGST1 or MGST2 or MGST3
   Evidence: PMID 9755286

143. fatty acylamide amidohydrolase, EC 3.5.1.99
   arachidonate + ethanolamine => anandamide + H2O  (cytosol)
   Genes: FAAH
   Evidence: PMID 11585048, 12023533, 12060782, 11585048

144. phosphatidate phosphatase (1-lyso-2-arachidonoyl-phosphatidate), EC 3.1.3.4
   1-lyso-2-arachidonoyl-phosphatidate + H2O <=> 2-arachidonoylglycerol + Pi  (cytosol)
   Genes: PLPP1 or LPIN2 or PLPPR2 or PLPPR4 or PLPPR3 or LPIN3 or LPIN1 or PLPP2 or PLPP5 or PLPP3 or PLPP4
   Evidence: PMID 11641243

145. prostaglandin-endoperoxide synthase (2-arachidonoylglycerol), EC 1.14.99.1
   2-arachidonoylglycerol + O2 => 12-hydroperoxyeicosatetraenoate-glyceryl-ester  (cytosol)
   Genes: PTGS2 or PTGS1
   Evidence: PMID 12244105

146. glutathione transferase (GSH), EC 2.5.1.18
   GSH + prostaglandin A2 <=> S-(PGA2)-glutathione  (cytosol)
   Genes: MGST1 or GSTO2 or GSTP1 or MGST2 or GSTZ1 or GSTT2B or GSTM1 or GSTM5 or GSTM3 or MGST3 or PTGES or GSTO1 or HPGDS or GSTM4 or GSTA4 or GSTA3 or GSTA5 or GSTK1 or GSTM2 or GSTA1 or GSTA2
   Evidence: PMID 9755286

147. 15-deoxy-delta-12,14-PGJ2 hydrolysis
   15-deoxy-delta-12,14-PGJ2 + H2O <=> delta-12-prostaglandin J2  (cytosol)

148. delta-12-prostaglandin J2 to prostaglandin J2 conversion
   delta-12-prostaglandin J2 <=> prostaglandin J2  (cytosol)

149. prostaglandin-F synthase (GSH), EC 1.1.1.188, 2.5.1.18
   GSH + prostaglandin J2 <=> S-(PGJ2)-glutathione  (cytosol)
   Genes: MGST1 or GSTO2 or GSTP1 or MGST2 or GSTZ1 or GSTT2B or GSTM1 or GSTM5 or GSTM3 or MGST3 or PTGES or GSTO1 or HPGDS or GSTM4 or GSTA4 or GSTA3 or GSTA5 or AKR1C3 or GSTK1 or GSTM2 or GSTA1 or GSTA2
   Evidence: PMID 9755286, 9755286

150. glutathione transferase (delta-12-prostaglandin J2), EC 2.5.1.18
   delta-12-prostaglandin J2 + GSH <=> S-(9-deoxy-delta9,12-PGD2)-glutathione  (cytosol)
   Genes: MGST1 or GSTO2 or GSTP1 or MGST2 or GSTZ1 or GSTT2B or GSTM1 or GSTM5 or GSTM3 or MGST3 or PTGES or GSTO1 or HPGDS or GSTM4 or GSTA4 or GSTA3 or GSTA5 or GSTK1 or GSTM2 or GSTA1 or GSTA2
   Evidence: PMID 9755286

151. aldo-keto reductase (S-(9-deoxy-delta9,12-PGD2)-glutathione), EC 1.1.1.188
   H+ + NADPH + S-(9-deoxy-delta9,12-PGD2)-glutathione <=> NADP+ + S-(11-OH-9-deoxy-delta9,12-PGD2)-glutathione  (cytosol)
   Genes: AKR1C3
   Evidence: PMID 9755286

152. glutathione transferase (9-deoxy-delta12-PGD2), EC 2.5.1.18
   9-deoxy-delta12-PGD2 + GSH <=> S-(9-deoxy-delta12-PGD2)-glutathione  (cytosol)
   Genes: MGST1 or GSTO2 or GSTP1 or MGST2 or GSTZ1 or GSTT2B or GSTM1 or GSTM5 or GSTM3 or MGST3 or PTGES or GSTO1 or HPGDS or GSTM4 or GSTA4 or GSTA3 or GSTA5 or GSTK1 or GSTM2 or GSTA1 or GSTA2
   Evidence: PMID 9755286

153. aldo-keto reductase (S-(9-deoxy-delta12-PGD2)-glutathione), EC 1.1.1.188
   H+ + NADPH + S-(9-deoxy-delta12-PGD2)-glutathione <=> NADP+ + S-(11-hydroxy-9-deoxy-delta12-PGD2)-glutathione  (cytosol)
   Genes: AKR1C3
   Evidence: PMID 9755286

154. arachidonate 15-lipoxygenase (dihomo-gamma-linolenate), EC 1.13.11.33
   dihomo-gamma-linolenate + O2 => 15-HpETrE  (cytosol)
   Genes: ALOX15 or ALOX15B

155. scavenger receptor class F (prostaglandin A1), EC 4.2.1.-
   H2O + prostaglandin A1 <=> prostaglandin E1  (cytosol)
   Genes: SCARF2
   Evidence: PMID 234423

156. prostaglandin-E synthase (prostaglandin E1), EC 5.3.99.3
   prostaglandin E1 <=> prostaglandin H1  (cytosol)
   Genes: PTGES3 or PTGES2 or PTGES
   Evidence: PMID 9732298, 9115911

157. (13E)-(15S)-11alpha,15-dihydroxy-9-oxoprost-13-enoate:NADP+ 15-oxidoreductase, EC 1.1.1.197
   (13E)-11alpha-hydroxy-9,15-dioxoprost-13-enoate + H+ + NADPH <=> NADP+ + prostaglandin E1  (cytosol)
   Genes: DHRS4 or CBR1 or CBR3

158. glutathione transferase (GSH), EC 2.5.1.18
   GSH + prostaglandin A1 <=> S-(PGA1)-glutathione  (cytosol)
   Genes: MGST1 or GSTO2 or GSTP1 or MGST2 or GSTZ1 or GSTT2B or GSTM1 or GSTM5 or GSTM3 or MGST3 or PTGES or GSTO1 or HPGDS or GSTM4 or GSTA4 or GSTA3 or GSTA5 or GSTK1 or GSTM2 or GSTA1 or GSTA2
   Evidence: PMID 9755286

159. prostaglandin-A1 Delta-isomerase (prostaglandin A1), EC 5.3.3.9
   prostaglandin A1 <=> prostaglandin C1  (cytosol)
   Evidence: PMID 234423

160. prostaglandin-A1 Delta-isomerase (prostaglandin B1), EC 5.3.3.9
   prostaglandin B1 <=> prostaglandin C1  (cytosol)
   Evidence: PMID 234423

161. Cytochrome P450 Leukotriene B4
   20-OH-LTB4 + NADPH + 1.5 O2 => 20-COOH-LTB4 + 2 H2O + NADP+  (endoplasmic reticulum)
   Evidence: PMID 11160764, 2172735, 3001504

162. leukotriene-B4 20-monooxygenase (leukotriene B5), EC 1.14.14.94
   H+ + leukotriene B5 + NADPH + O2 => 20-hydroxy-LTB5 + H2O + NADP+  (cytosol)
   Genes: CYP4F11 or CYP4F22 or CYP4F2 or CYP4F8 or CYP4F3
   Evidence: PMID 8847485

163. leukotriene-B4 20-monooxygenase (leukotriene B5), EC 1.14.14.94
   H+ + leukotriene B5 + NADPH + O2 => 20-hydroxy-LTB5 + H2O + NADP+  (endoplasmic reticulum)
   Genes: CYP4F11 or CYP4F22 or CYP4F2 or CYP4F8 or CYP4F3
   Evidence: PMID 8847485

164. prostaglandin-endoperoxide synthase (EPA), EC 1.14.99.1
   EPA + O2 => 15(R)-HpEPE  (cytosol)
   Genes: PTGS2 or PTGS1
   Evidence: PMID 11034610

165. arachidonate 5-lipoxygenase (15(R)-HEPE), EC 1.13.11.34
   15(R)-HEPE + O2 => 5(S),6(S)-epoxy-15(R)-HEPE + H2O  (cytosol)
   Genes: ALOX5

166. microsomal epoxide hydrolase (5(S),6(S)-epoxy-15(R)-HEPE), EC 3.3.2.9, 3.3.2.10
   5(S),6(S)-epoxy-15(R)-HEPE + H2O => 15-epi-lipoxin B5  (cytosol)
   Genes: EPHX2 or EPHX1
   Evidence: PMID 11034610

167. microsomal epoxide hydrolase (5(S),6(S)-epoxy-15(R)-HEPE), EC 3.3.2.9, 3.3.2.10
   5(S),6(S)-epoxy-15(R)-HEPE + H2O => 15-epi-lipoxin A5  (cytosol)
   Genes: EPHX2 or EPHX1
   Evidence: PMID 11034610

168. prostaglandin-endoperoxide synthase (EPA), EC 1.14.99.1
   EPA + O2 => 15(R)-HpEPE  (nucleus)
   Genes: PTGS2 or PTGS1
   Evidence: PMID 11034610

169. arachidonate 5-lipoxygenase (15(R)-HEPE), EC 1.13.11.34
   15(R)-HEPE + O2 => 5(S),6(S)-epoxy-15(R)-HEPE + H2O  (nucleus)
   Genes: ALOX5
   Evidence: PMID 11034610

170. prostaglandin-endoperoxide synthase (EPA), EC 1.14.99.1
   EPA + O2 => 15(R)-HpEPE  (endoplasmic reticulum)
   Genes: PTGS2 or PTGS1
   Evidence: PMID 11034610

171. arachidonate 5-lipoxygenase (15(R)-HEPE), EC 1.13.11.34
   15(R)-HEPE + O2 => 5(S),6(S)-epoxy-15(R)-HEPE + H2O  (endoplasmic reticulum)
   Genes: ALOX5
   Evidence: PMID 11034610

172. microsomal epoxide hydrolase (5(S),6(S)-epoxy-15(R)-HEPE), EC 3.3.2.9, 3.3.2.10
   5(S),6(S)-epoxy-15(R)-HEPE + H2O => 15-epi-lipoxin A5  (endoplasmic reticulum)
   Genes: EPHX2 or EPHX1
   Evidence: PMID 11034610

173. microsomal epoxide hydrolase (5(S),6(S)-epoxy-15(R)-HEPE), EC 3.3.2.9, 3.3.2.10
   5(S),6(S)-epoxy-15(R)-HEPE + H2O => 15-epi-lipoxin B5  (endoplasmic reticulum)
   Genes: EPHX2 or EPHX1
   Evidence: PMID 11034610

174. prostaglandin-endoperoxide synthase (EPA), EC 1.14.99.1
   EPA + O2 => 15(R)-HpEPE  (peroxisome)
   Genes: PTGS2 or PTGS1
   Evidence: PMID 11034610

175. arachidonate 5-lipoxygenase (15(R)-HEPE), EC 1.13.11.34
   15(R)-HEPE + O2 => 5(S),6(S)-epoxy-15(R)-HEPE + H2O  (peroxisome)
   Genes: ALOX5

176. microsomal epoxide hydrolase (5(S),6(S)-epoxy-15(R)-HEPE), EC 3.3.2.9, 3.3.2.10
   5(S),6(S)-epoxy-15(R)-HEPE + H2O => 15-epi-lipoxin A5  (peroxisome)
   Genes: EPHX2 or EPHX1
   Evidence: PMID 11034610

177. microsomal epoxide hydrolase (5(S),6(S)-epoxy-15(R)-HEPE), EC 3.3.2.9, 3.3.2.10
   5(S),6(S)-epoxy-15(R)-HEPE + H2O => 15-epi-lipoxin B5  (peroxisome)
   Genes: EPHX2 or EPHX1
   Evidence: PMID 11034610

178. arachidonate 5-lipoxygenase ((18R)-HEPE), EC 1.13.11.34
   (18R)-HEPE + O2 => 5,6-epoxy,(18R)-HEPE + H2O  (cytosol)
   Genes: ALOX5
   Evidence: PMID 11034610

179. 5,12,18R-TriHEPE to 5,6-epoxy,(18R)-HEPE conversion
   5,12,18R-TriHEPE <=> 5,6-epoxy,(18R)-HEPE + H2O  (cytosol)
   Evidence: PMID 11034610

180. Phosphatidate Phosphatase, EC 3.1.3.4
   1-lyso-2-arachidonoyl-phosphatidate + H2O <=> 2-arachidonoylglycerol + Pi  (Golgi apparatus)
   Genes: PLPP3
   Evidence: PMID 11641243

181. Phosphatidate Phosphatase, EC 3.1.3.4
   1-lyso-2-arachidonoyl-phosphatidate + H2O <=> 2-arachidonoylglycerol + Pi  (endoplasmic reticulum)
   Genes: PLPP3
   Evidence: PMID 11641243

182. Prostaglandin-Endoperoxide Synthase, EC 1.14.99.1
   2-arachidonoylglycerol + O2 => 12-hydroperoxyeicosatetraenoate-glyceryl-ester  (endoplasmic reticulum)
   Genes: PTGS2 or PTGS1
   Evidence: PMID 12244105

183. prostaglandin E2 to prostaglandin A2 conversion
   prostaglandin E2 <=> H2O + prostaglandin A2  (mitochondria)
   Evidence: PMID 10200320, 234423

184. Glutathione Transferase, EC 2.5.1.18
   GSH + prostaglandin A2 <=> S-(PGA2)-glutathione  (mitochondria)
   Genes: MGST1 or GSTZ1 or GSTK1
   Evidence: PMID 9755286

185. 3-hydroxyacyl-CoA dehydrogenase, EC 1.1.1.35
   3(S),12(R)-dihydroxy-5-oxo-eicosa-(8E,10E,14Z)-trienoyl-CoA + NAD+ <=> 3,5-dioxo-12(R)-hydroxy-eicosa-(8E,10E,14Z)-trienoyl-CoA + H+ + NADH  (cytosol)
   Genes: HSD17B10
   Evidence: PMID 7649996

186. palmitoyl-CoA hydrolase, EC 3.1.2.2
   3-oxo-10(R)-hydroxy-octadeca-(6E,8E,12Z)-trienoyl-CoA + H2O <=> 3-oxo-10(R)-hydroxy-octadeca-(6E,8E,12Z)-trienoate + CoA + H+  (cytosol)
   Genes: BAAT or ACOT1 or ACOT6
   Evidence: PMID 11673457

187. 3-hydroxyacyl-CoA dehydrogenase, EC 1.1.1.35
   3(S),12(S)-dihydroxy-5-oxo-eicosa-(8E,10E,14Z)-trienoyl-CoA + NAD+ <=> 3,5-dioxo-12(S)-hydroxy-eicosa-(8E,10E,14Z)-trienoyl-CoA + H+ + NADH  (cytosol)
   Genes: HSD17B10
   Evidence: PMID 7649996

188. palmitoyl-CoA hydrolase, EC 3.1.2.2
   3-oxo-10(S)-hydroxy-octadeca-(6E,8E,12Z)-trienoyl-CoA + H2O <=> 3-oxo-10(S)-hydroxy-octadeca-(6E,8E,12Z)-trienoate + CoA + H+  (cytosol)
   Genes: BAAT or ACOT1 or ACOT6
   Evidence: PMID 11673457

189. FMN reductase (NADPH) (prostaglandin J2), EC 1.5.1.38, 1.5.1.39, 1.5.1.41
   prostaglandin J2 <=> delta-12-prostaglandin J2  (mitochondria)
   Evidence: PMID 11786541, 8521498

190. Glutathione Transferase, EC 2.5.1.18
   delta-12-prostaglandin J2 + GSH <=> S-(9-deoxy-delta9,12-PGD2)-glutathione  (mitochondria)
   Genes: MGST1 or GSTZ1 or GSTK1
   Evidence: PMID 9755286

191. prostaglandin J2 to delta-12-prostaglandin J2 conversion
   prostaglandin J2 <=> delta-12-prostaglandin J2  (endoplasmic reticulum)
   Evidence: PMID 11786541, 8521498

192. Glutathione Transferase, EC 2.5.1.18
   delta-12-prostaglandin J2 + GSH <=> S-(9-deoxy-delta9,12-PGD2)-glutathione  (endoplasmic reticulum)
   Genes: MGST1 or MGST2 or MGST3
   Evidence: PMID 9755286

193. Leukotriene-B4 20-Monooxygenase, EC 1.14.14.94
   10,11-dihydro-12-epi-LTB4 + H+ + NADPH + O2 => 20-OH-10,11-dihydro-LTB4 + H2O + NADP+  (cytosol)
   Evidence: PMID 8244977, 9862787

194. leukotriene-B4 20-monooxygenase (20-OH-10,11-dihydro-LTB4), EC 1.14.14.94
   20-OH-10,11-dihydro-LTB4 + H+ + NADPH + O2 => 10,11-dihydro-20-dihydroxy-LTB4 + H2O + NADP+  (cytosol)
   Genes: CYP4F11 or CYP4F22 or CYP4F2 or CYP4F8 or CYP4F3
   Evidence: PMID 9862787, 8244977

195. leukotriene-B4 20-monooxygenase (10,11-dihydro-20-dihydroxy-LTB4), EC 1.14.14.94
   10,11-dihydro-20-dihydroxy-LTB4 + H+ + NADPH + O2 => 10,11-dihydro-20-trihydroxy-LTB4 + H2O + NADP+  (cytosol)
   Genes: CYP4F11 or CYP4F22 or CYP4F2 or CYP4F8 or CYP4F3
   Evidence: PMID 9862787, 8244977

196. 10,11-dihydro-20-trihydroxy-LTB4 to 20-COOH-10,11-dihydro-LTB4 conversion
   10,11-dihydro-20-trihydroxy-LTB4 <=> 20-COOH-10,11-dihydro-LTB4 + H+ + H2O  (cytosol)

197. Leukotriene-B4 20-Monooxygenase, EC 1.14.14.94
   10,11-dihydro-12-epi-LTB4 + H+ + NADPH + O2 => 20-OH-10,11-dihydro-LTB4 + H2O + NADP+  (endoplasmic reticulum)
   Genes: CYP4F22 or CYP4F2 or CYP4F3
   Evidence: PMID 8244977, 9862787

198. leukotriene-B4 20-monooxygenase (20-OH-10,11-dihydro-LTB4), EC 1.14.14.94
   20-OH-10,11-dihydro-LTB4 + H+ + NADPH + O2 => 10,11-dihydro-20-dihydroxy-LTB4 + H2O + NADP+  (endoplasmic reticulum)
   Genes: CYP4F11 or CYP4F22 or CYP4F2 or CYP4F8 or CYP4F3
   Evidence: PMID 9862787, 8244977

199. leukotriene-B4 20-monooxygenase (10,11-dihydro-20-dihydroxy-LTB4), EC 1.14.14.94
   10,11-dihydro-20-dihydroxy-LTB4 + H+ + NADPH + O2 => 10,11-dihydro-20-trihydroxy-LTB4 + H2O + NADP+  (endoplasmic reticulum)
   Genes: CYP4F11 or CYP4F22 or CYP4F2 or CYP4F8 or CYP4F3
   Evidence: PMID 9862787, 8244977

200. palmitoyl-CoA hydrolase, EC 3.1.2.2
   3(S),10(R)-OH-octadeca-6-trans-4,12-cis-trienoyl-CoA + H2O <=> 3(S),10(R)-OH-octadeca-6-trans-4,12-cis-trienoate + CoA + H+  (cytosol)
   Genes: BAAT or ACOT1 or ACOT6
   Evidence: PMID 11673457

201. long-chain-fatty-acid-CoA ligase, EC 6.2.1.3
   10,11-dihydro-12-epi-LTB4 + ATP + CoA => 10,11-dihydro-LTB4-CoA + AMP + PPi  (mitochondria)
   Genes: ACSL4 or ACSL3 or ACSL1 or ACSL6 or ACSL5
   Evidence: PMID 9784915

202. long-chain-fatty-acid-CoA ligase, EC 6.2.1.3
   10,11-dihydro-12-epi-LTB4 + ATP + CoA => 10,11-dihydro-LTB4-CoA + AMP + PPi  (endoplasmic reticulum)
   Genes: ACSL4 or ACSL3 or SLC27A2 or ACSL1 or ACSL6 or ACSL5
   Evidence: PMID 9784915

203. long-chain-fatty-acid-CoA ligase, EC 6.2.1.3
   10,11-dihydro-12-epi-LTB4 + ATP + CoA => 10,11-dihydro-LTB4-CoA + AMP + PPi  (peroxisome)
   Genes: ACSL4 or ACSL3 or SLC27A2 or ACSL1 or ACSL6 or ACSL5
   Evidence: PMID 9784915

204. 3-hydroxyacyl-CoA dehydrogenase, EC 1.1.1.35
   3(S),5(S),12(R)-trihydroxy-eicosa-8-trans-6,14-cis-trienoyl-CoA + NAD+ <=> 3-oxo-5(S),12(R)-dihydroxy-eicosa-8-trans-6,14-cis-trienoyl-CoA + H+ + NADH  (cytosol)
   Genes: HSD17B10
   Evidence: PMID 11368003, 9862787

205. Arachidonate 5-Lipoxygenase, EC 1.13.11.34
   (18R)-HEPE + O2 => 5,6-epoxy,(18R)-HEPE + H2O  (nucleus)
   Genes: ALOX5
   Evidence: PMID 11034610

206. Glutathione Transferase, EC 2.5.1.18
   9-deoxy-delta12-PGD2 + GSH <=> S-(9-deoxy-delta12-PGD2)-glutathione  (mitochondria)
   Genes: MGST1 or GSTZ1 or GSTK1
   Evidence: PMID 9755286

207. Glutathione Transferase, EC 2.5.1.18
   GSH + prostaglandin J2 <=> S-(PGJ2)-glutathione  (mitochondria)
   Genes: MGST1 or GSTZ1 or GSTK1
   Evidence: PMID 9755286

208. Glutathione Transferase, EC 2.5.1.18
   GSH + prostaglandin J2 <=> S-(PGJ2)-glutathione  (endoplasmic reticulum)
   Genes: MGST1 or MGST2 or MGST3
   Evidence: PMID 9755286

209. Glutathione Transferase, EC 2.5.1.18
   GSH + prostaglandin A2 <=> S-(PGA2)-glutathione  (endoplasmic reticulum)
   Genes: MGST1 or MGST2 or MGST3
   Evidence: PMID 9755286

210. Glutathione Transferase, EC 2.5.1.18
   GSH + prostaglandin A1 <=> S-(PGA1)-glutathione  (mitochondria)
   Genes: MGST1 or GSTZ1 or GSTK1
   Evidence: PMID 9755286

211. Glutathione Transferase, EC 2.5.1.18
   GSH + prostaglandin A1 <=> S-(PGA1)-glutathione  (endoplasmic reticulum)
   Genes: MGST1 or MGST2 or MGST3
   Evidence: PMID 9755286

212. palmitoyl-CoA hydrolase, EC 3.1.2.2
   18-CoA-18-oxo-dinor-LTB4 + H2O <=> CoA + H+ + omega-carboxy-trinor-LTB4  (cytosol)
   Genes: BAAT or ACOT1 or ACOT6
   Evidence: PMID 11673457

213. 3-hydroxyacyl-CoA dehydrogenase, EC 1.1.1.35
   20-CoA-20-oxo-18r-hydroxy-LTB4 + NAD+ <=> 18,20-dioxo-20-CoA-LTB4 + H+ + NADH  (cytosol)
   Genes: HSD17B10
   Evidence: PMID 12054595

214. Prostaglandin-E Synthase, EC 5.3.99.3
   prostaglandin H1 <=> prostaglandin E1  (nucleus)
   Genes: PTGES3
   Evidence: PMID 9115911, 9732298

215. Carbonyl Reductase (NADPH), EC 1.1.1.184
   12-oxo-20-carboxy-LTB4 + H+ + NADPH <=> 12-oxo-10,11-dihydro-20-COOH-LTB4 + NADP+  (mitochondria)
   Genes: DHRS4
   Evidence: PMID 8244977, 9862787

216. Carbonyl Reductase (NADPH), EC 1.1.1.184
   12-oxo-20-carboxy-LTB4 + H+ + NADPH <=> 12-oxo-10,11-dihydro-20-COOH-LTB4 + NADP+  (peroxisome)
   Genes: DHRS4
   Evidence: PMID 8244977, 9862787

217. Arachidonate: oxygen 12-oxidoreductase, EC 1.13.11.-
   arachidonate + O2 => 12(R)-HPETE  (cytosol)
   Genes: ALOX12B

218. leukotriene C4 synthase (GSH), EC 4.4.1.20
   GSH + leukotriene A4 => leukotriene C4  (endoplasmic reticulum)
   Genes: LTC4S

219. leukotriene-C4 hydrolase, EC 2.3.2.2
   H2O + leukotriene C4 <=> glutamate + LTD4  (endoplasmic reticulum)
   Genes: GGT5 or GGT1 or GGTLC2 or GGT7 or GGTLC1 or GGT6

220. cytochrome P450 (arachidonate), EC 1.14.14.1
   arachidonate + H+ + NADPH + O2 => 12-hydroxy-arachidonate + H2O + NADP+  (endoplasmic reticulum)
   Genes: CYP2F1

221. cytochrome P450 (arachidonate), EC 1.14.14.1
   arachidonate + H+ + NADPH + O2 => 18-hydroxy-arachidonate + H2O + NADP+  (endoplasmic reticulum)
   Genes: CYP4F8

222. cytochrome P450 (arachidonate), EC 1.14.14.1
   arachidonate + H+ + NADPH + O2 => 10-HETE + H2O + NADP+  (endoplasmic reticulum)
   Genes: CYP4F12

223. prostaglandin-endoperoxide synthase (arachidonate), EC 1.14.99.1
   arachidonate + H+ + NADPH + 2 O2 => H2O + NADP+ + prostaglandin H2  (cytosol)
   Genes: PTGS2 or PTGS1

224. prostaglandin-endoperoxide synthase (arachidonate), EC 1.14.99.1
   arachidonate + H+ + NADPH + 2 O2 => H2O + NADP+ + prostaglandin H2  (endoplasmic reticulum)
   Genes: PTGS2 or PTGS1

225. 20-OH-LTB4 to 20-COOH-LTB4 conversion
   20-OH-LTB4 + O2 => 20-COOH-LTB4 + H+ + H2O  (endoplasmic reticulum)

226. transport of carbamoyl-phosphate (cytosol to endoplasmic reticulum)
   carbamoyl-phosphate [cytosol] + Pi [cytosol] + PPi [cytosol] <=> carbamoyl-phosphate [endoplasmic reticulum] + Pi [endoplasmic reticulum] + PPi [endoplasmic reticulum]